Cardiolipin Biosynthesis CL(18:2(9Z,12Z)/18:2(9Z,12Z)/18:2(9Z,12Z)/20:4(5Z,8Z,11Z,14Z)) (SMP0085258, PW086276)

Organism: Caenorhabditis elegans
Category: Metabolic

Summary:
Cardiolipin (CL) is an important component of the inner mitochondrial membrane where it constitutes about 20% of the total lipid composition. It is essential for the optimal function of numerous enzymes that are involved in mitochondrial energy metabolism (Wikipedia). Cardiolipin biosynthesis occurs mainly in the mitochondria, but there also exists an alternative synthesis route for CDP-diacylglycerol that takes place in the endoplasmic reticulum. This second route may supplement this pathway. All membrane-localized enzymes are coloured dark green in the image. First, dihydroxyacetone phosphate (or glycerone phosphate) from glycolysis is used by the cytosolic enzyme glycerol-3-phosphate dehydrogenase [NAD(+)] to synthesize sn-glycerol 3-phosphate. Second, the mitochondrial outer membrane enzyme glycerol-3-phosphate acyltransferase esterifies an acyl-group to the sn-1 position of sn-glycerol 3-phosphate to form 1-acyl-sn-glycerol 3-phosphate (lysophosphatidic acid or LPA). Third, the enzyme 1-acyl-sn-glycerol-3-phosphate acyltransferase converts LPA into phosphatidic acid (PA or 1,2-diacyl-sn-glycerol 3-phosphate) by esterifying an acyl-group to the sn-2 position of the glycerol backbone. PA is then transferred to the inner mitochondrial membrane to continue cardiolipin synthesis. Fourth, magnesium-dependent phosphatidate cytidylyltransferase catalyzes the conversion of PA into CDP-diacylglycerol. Fifth, CDP-diacylglycerol--glycerol-3-phosphate 3-phosphatidyltransferase synthesizes phosphatidylglycerophosphate (PGP). Sixth, phosphatidylglycerophosphatase and protein-tyrosine phosphatase dephosphorylates PGP to form phosphatidylglycerol (PG). Last, cardiolipin synthase catalyzes the synthesis of cardiolipin by transferring a phosphatidyl group from a second CDP-diacylglycerol to PG.

Steps:
1. NADH + Dihydroxyacetone phosphate + Hydrogen Ion => NAD + Glycerol 3-phosphate; catalyst: Glycerol-3-phosphate dehydrogenase [NAD(+)], cytoplasmic (gpdh-2)
2. Linoleoyl-CoA + Glycerol 3-phosphate => Coenzyme A + LPA(18:2(9Z,12Z)/0:0); catalyst: Probable glycerol-3-phosphate acyltransferase, mitochondrial (acl-6)
3. Linoleoyl-CoA + LPA(18:2(9Z,12Z)/0:0) => Coenzyme A + PA(18:2(9Z,12Z)/18:2(9Z,12Z)); catalyst: Putative 1-acyl-sn-glycerol-3-phosphate acyltransferase acl-1 (acl-1)
4. Transport: PA(18:2(9Z,12Z)/18:2(9Z,12Z)) [Mitochondrial Outer Membrane] => PA(18:2(9Z,12Z)/18:2(9Z,12Z)) [Mitochondrial Inner Membrane]
5. Cytidine triphosphate + PA(18:2(9Z,12Z)/18:2(9Z,12Z)) => CDP-DG(18:2(9Z,12Z)/18:2(9Z,12Z)) + Pyrophosphate; catalyst: Phosphatidate cytidylyltransferase (cdgs-1); EC 2.7.7.41
6. CDP-DG(18:2(9Z,12Z)/18:2(9Z,12Z)) + Glycerol 3-phosphate => Cytidine monophosphate + PGP(18:2(9Z,12Z)/18:2(9Z,12Z)); catalyst: CDP-diacylglycerol--glycerol-3-phosphate 3-phosphatidyltransferase (pgs-1); EC 2.7.8.5
7. Water + PGP(18:2(9Z,12Z)/18:2(9Z,12Z)) => Phosphate + PG(18:2(9Z,12Z)/18:2(9Z,12Z)); catalyst: Uncharacterized protein (F13D11.3)
8. CDP-DG(18:2(9Z,12Z)/20:4(5Z,8Z,11Z,14Z)) + PG(18:2(9Z,12Z)/18:2(9Z,12Z)) => Cytidine monophosphate + CL(18:2(9Z,12Z)/18:2(9Z,12Z)/18:2(9Z,12Z)/20:4(5Z,8Z,11Z,14Z)); catalyst: Probable cardiolipin synthase (CMP-forming) (crls-1)

Linked pathways:
Glycolysis via Dihydroxyacetone phosphate

Proteins:
Probable glycerol-3-phosphate dehydrogenase 2 (gpdh-2, P34517); Probable cardiolipin synthase (CMP-forming) (crls-1, O01916); Uncharacterized protein (F13D11.3, Q19388); CDP-diacylglycerol--glycerol-3-phosphate 3-phosphatidyltransferase (pgs-1, Q9BL79); Phosphatidate cytidylyltransferase (cdgs-1, P53439); Putative 1-acyl-sn-glycerol-3-phosphate acyltransferase acl-1 (acl-1, Q93841); Probable glycerol-3-phosphate acyltransferase, mitochondrial (acl-6, Q22949)

Metabolites:
CDP-DG(18:2(9Z,12Z)/18:2(9Z,12Z)); CDP-DG(18:2(9Z,12Z)/20:4(5Z,8Z,11Z,14Z)); CL(18:2(9Z,12Z)/18:2(9Z,12Z)/18:2(9Z,12Z)/20:4(5Z,8Z,11Z,14Z)); Coenzyme A; Cytidine monophosphate; Cytidine triphosphate; Dihydroxyacetone phosphate; Glycerol 3-phosphate; Hydrogen Ion; LPA(18:2(9Z,12Z)/0:0); Linoleoyl-CoA; NAD; NADH; PA(18:2(9Z,12Z)/18:2(9Z,12Z)); PG(18:2(9Z,12Z)/18:2(9Z,12Z)); PGP(18:2(9Z,12Z)/18:2(9Z,12Z)); Phosphate; Pyrophosphate; Water